Peptidoglycan biosynthesis in Halothiobacillus neapolitanus (strain ATCC 23641 / c2)
Subsystem of Path2Models BMID000000140826, a genome-scale metabolic model of Halothiobacillus neapolitanus (strain ATCC 23641 / c2). It holds 14 reactions and 20 genes.
The model assigns no subsystems; reactions are grouped by the KEGG pathway of their KEGG reaction, so a group may be only a fragment of its pathway. Arrows are two-way because the pipeline did not curate directions.

1. UDP-N-acetylmuramoyl-L-alanyl-D-glutamyl-meso-2,6-diaminoheptanedioate:D-alanyl-D-alanine ligase(ADP-forming) (MNXR5251_i), EC 6.3.2.10, 6.3.2.15
   H(+) + UDP-N-acetylmuramoyl-L-alanyl-D-glutamyl-6-carboxy-L-lysyl-D-alanyl-D-alanine + ADP + phosphate <=> UDP-N-acetylmuramoyl-L-alanyl-D-gamma-glutamyl-meso-2,6-diaminoheptanedioate(4-) + ATP + D-alanyl-D-alanine  (intracellular)
   Genes: Hneap_0446 or MetaCyc_GIVV_457_MONOMER

2. D-alanine:D-alanine ligase (ADP-forming) (MNXR614_i), EC 6.3.2.4
   H(+) + D-alanyl-D-alanine + ADP + phosphate <=> 2 D-alanine zwitterion + ATP  (intracellular)
   Genes: Hneap_0452 or MetaCyc_GIVV_463_MONOMER

3. UDP-N-acetylmuramoyl-L-alanyl-D-glutamyl-L-lysine:alanyl-D-alanine ligase (ADP-forming) (MNXR56012_i), EC 6.3.2.10
   H(+) + ADP + UDP-N-acetyl-alpha-D-muramoyl-L-alanyl-gamma-D-glutamyl-L-lysyl-D-alanyl-D-alanine + phosphate <=> ATP + D-alanyl-D-alanine + UDP-N-acetylmuramoyl-L-alanyl-D-gamma-glutamyl-L-lysine(3-)  (intracellular)
   Genes: Hneap_0446

4. UDP-N-acetylmuramoyl-L-alanyl-D-glutamate:(L)-meso-2,6-diaminoheptanedioate gamma-ligase (ADP-forming) (MNXR5186_i), EC 6.3.2.13
   H(+) + UDP-N-acetylmuramoyl-L-alanyl-D-gamma-glutamyl-meso-2,6-diaminoheptanedioate(4-) + ADP + phosphate <=> ATP + meso-2,6-diaminopimelic acid dizwitterion + UDP-N-acetylmuramoyl-L-alanyl-D-glutamate(4-)  (intracellular)
   Genes: Hneap_0445 or MetaCyc_GIVV_456_MONOMER

5. UDP-N-acetylmuramoyl-L-alanine:D-glutamate ligase(ADP-forming) (MNXR5205_i), EC 6.3.2.9
   H(+) + ADP + phosphate + UDP-N-acetylmuramoyl-L-alanyl-D-glutamate(4-) <=> UDP-N-acetylmuramoyl-L-alaninate(3-) + ATP + D-glutamate  (intracellular)
   Genes: Hneap_0448 or MetaCyc_GIVV_459_MONOMER

6. UDP-N-acetylmuramate:L-alanine ligase (ADP-forming) (MNXR55986_i), EC 6.3.2.8
   H(+) + UDP-N-acetylmuramoyl-L-alaninate(3-) + ADP + phosphate <=> ATP + L-alanine zwitterion + UDP-N-acetyl-alpha-D-muramate  (intracellular)
   Genes: Hneap_0451 or MetaCyc_GIVV_462_MONOMER

7. UDP-N-acetylmuramate:NADP+ oxidoreductase (MNXR56251_i), EC 1.1.1.158
   H(+) + NADH(2-) + UDP-N-acetyl-3-O-(1-carboxylatovinyl)-alpha-D-glucosamine <=> UDP-N-acetyl-alpha-D-muramate + NAD(+)  (intracellular)
   Genes: Hneap_1055

8. UDP-N-acetylmuramate:NADP+ oxidoreductase (MNXR55988_i), EC 1.1.1.158
   H(+) + UDP-N-acetyl-3-O-(1-carboxylatovinyl)-alpha-D-glucosamine + NADPH <=> NADP(+) + UDP-N-acetyl-alpha-D-muramate  (intracellular)
   Genes: Hneap_1055 or MetaCyc_GIVV_1090_MONOMER

9. undecaprenyl-diphosphate phosphohydrolase (MNXR56541_i), EC 3.6.1.27
   H2O + Undecaprenyl diphosphate <=> H(+) + ditrans,octacis-undecaprenyl phosphate + phosphate  (intracellular)
   Genes: Hneap_1864 or MetaCyc_GIVV_1910_MONOMER

10. UDPMurAc(oyl-L-Ala-D-gamma-Glu-L-Lys-D-Ala-D-Ala):undecaprenyl-phosphate phospho-N-acetylmuramoyl-pentapeptide-transferase (MNXR59903_i), EC 2.7.8.13
   undecaprenyldiphosphonato-N-acetylmuramoyl-L-alanyl-D-gamma-glutamyl-L-lysyl-D-alanyl-D-alanine + UMP(2-) <=> UDP-N-acetyl-alpha-D-muramoyl-L-alanyl-gamma-D-glutamyl-L-lysyl-D-alanyl-D-alanine + ditrans,octacis-undecaprenyl phosphate  (intracellular)
   Genes: Hneap_0447

11. UDP-N-acetylmuramoyl-L-alanyl-gamma-D-glutamyl-meso-2,6-diaminopimeloyl-D-alanyl-D-alanine:undecaprenyl-phosphate phospho-N-acetylmuramoyl-pentapeptide-transferase (MNXR36199_i), EC 2.7.8.13
   UDP-N-acetylmuramoyl-L-alanyl-D-glutamyl-6-carboxy-L-lysyl-D-alanyl-D-alanine + ditrans,octacis-undecaprenyl phosphate <=> N-acetylmuramoyl-L-alanyl-D-glutamyl-meso-2,6-diaminopimelyl-D-alanyl-D-alanine-diphosphoundecaprenol + UMP(2-)  (intracellular)
   Genes: Hneap_0447 or MetaCyc_GIVV_458_MONOMER

12. UDP-N-acetyl-D-glucosamine:undecaprenyl-diphospho-N-acetylmuramoyl-L-alanyl-gamma-D-glutamyl-meso-2,6-diaminopimeloyl-D-alanyl-D-alanine 4-beta-N-acetylglucosaminlytransferase (MNXR55985_i), EC 2.4.1.227
   H(+) + N-acetylmuramoyl-L-alanyl-D-glutamyl-meso-2,6-diaminopimelyl-D-alanyl-D-alanine-diphosphoundecaprenyl-N-acetylglucosamine + UDP <=> N-acetylmuramoyl-L-alanyl-D-glutamyl-meso-2,6-diaminopimelyl-D-alanyl-D-alanine-diphosphoundecaprenol + UDP-N-acetyl-alpha-D-glucosamine(2-)  (intracellular)
   Genes: Hneap_0450 or MetaCyc_GIVV_461_MONOMER

13. Phosphoenolpyruvate:UDP-N-acetyl-D-glucosamine 1-carboxyvinyl-transferase (MNXR55980_i), EC 2.5.1.7
   UDP-N-acetyl-alpha-D-glucosamine(2-) + phosphoenolpyruvate <=> UDP-N-acetyl-3-O-(1-carboxylatovinyl)-alpha-D-glucosamine + phosphate  (intracellular)
   Genes: Hneap_0765 or MetaCyc_GIVV_790_MONOMER

14. UDP-N-acetyl-D-glucosamine:N-acetyl-alpha-D-muramyl(oyl-L-Ala-gamma-D-Glu-L-Lys-D-Ala-D-Ala)-diphosphoundecaprenol 4-beta-N-acetylglucosaminlytransferase (MNXR55984_i), EC 2.4.1.227
   H(+) + undecaprenyldiphosphonato-N-acetyl-(N-acetylglucosaminyl)muramoyl-L-alanyl-gamma-D-glutamyl-L-lysyl-D-alanyl-D-alanine + UDP <=> undecaprenyldiphosphonato-N-acetylmuramoyl-L-alanyl-D-gamma-glutamyl-L-lysyl-D-alanyl-D-alanine + UDP-N-acetyl-alpha-D-glucosamine(2-)  (intracellular)
   Genes: Hneap_0450 or MetaCyc_GIVV_461_MONOMER

Genes: Hneap_0446, MetaCyc_GIVV_457_MONOMER, Hneap_0445, MetaCyc_GIVV_456_MONOMER, Hneap_0451, MetaCyc_GIVV_462_MONOMER, Hneap_0448, MetaCyc_GIVV_459_MONOMER, Hneap_0452, MetaCyc_GIVV_463_MONOMER, Hneap_0765, MetaCyc_GIVV_790_MONOMER, Hneap_1055, MetaCyc_GIVV_1090_MONOMER, Hneap_1864, MetaCyc_GIVV_1910_MONOMER, Hneap_0450, MetaCyc_GIVV_461_MONOMER, Hneap_0447, MetaCyc_GIVV_458_MONOMER